Cardiolipin Biosynthesis CL(18:1(9Z)/18:2(9Z,12Z)/20:3(8Z,11Z,14Z)/20:4(8Z,11Z,14Z,17Z)) (SMP0084904, PW085922)

Organism: Caenorhabditis elegans
Category: Metabolite Pathway / Metabolic

Summary
Cardiolipin (CL) is an important component of the inner mitochondrial membrane where it constitutes about 20% of the total lipid composition. It is essential for the optimal function of numerous enzymes that are involved in mitochondrial energy metabolism (Wikipedia). Cardiolipin biosynthesis occurs mainly in the mitochondria, but there also exists an alternative synthesis route for CDP-diacylglycerol that takes place in the endoplasmic reticulum. This second route may supplement this pathway. All membrane-localized enzymes are coloured dark green in the image. First, dihydroxyacetone phosphate (or glycerone phosphate) from glycolysis is used by the cytosolic enzyme glycerol-3-phosphate dehydrogenase [NAD(+)] to synthesize sn-glycerol 3-phosphate. Second, the mitochondrial outer membrane enzyme glycerol-3-phosphate acyltransferase esterifies an acyl-group to the sn-1 position of sn-glycerol 3-phosphate to form 1-acyl-sn-glycerol 3-phosphate (lysophosphatidic acid or LPA). Third, the enzyme 1-acyl-sn-glycerol-3-phosphate acyltransferase converts LPA into phosphatidic acid (PA or 1,2-diacyl-sn-glycerol 3-phosphate) by esterifying an acyl-group to the sn-2 position of the glycerol backbone. PA is then transferred to the inner mitochondrial membrane to continue cardiolipin synthesis. Fourth, magnesium-dependent phosphatidate cytidylyltransferase catalyzes the conversion of PA into CDP-diacylglycerol. Fifth, CDP-diacylglycerol--glycerol-3-phosphate 3-phosphatidyltransferase synthesizes phosphatidylglycerophosphate (PGP). Sixth, phosphatidylglycerophosphatase and protein-tyrosine phosphatase dephosphorylates PGP to form phosphatidylglycerol (PG). Last, cardiolipin synthase catalyzes the synthesis of cardiolipin by transferring a phosphatidyl group from a second CDP-diacylglycerol to PG.

Proteins
Probable glycerol-3-phosphate dehydrogenase 2 (gpdh-2, P34517); Probable cardiolipin synthase (CMP-forming) (crls-1, O01916); Uncharacterized protein (F13D11.3, Q19388); CDP-diacylglycerol--glycerol-3-phosphate 3-phosphatidyltransferase (pgs-1, Q9BL79); Phosphatidate cytidylyltransferase (cdgs-1, P53439); Putative 1-acyl-sn-glycerol-3-phosphate acyltransferase acl-1 (acl-1, Q93841); Probable glycerol-3-phosphate acyltransferase, mitochondrial (acl-6, Q22949)

Metabolites
CDP-DG(18:1(9Z)/18:2(9Z,12Z)); CDP-DG(20:3(8Z,11Z,14Z)/20:4(8Z,11Z,14Z,17Z)); CL(18:1(9Z)/18:2(9Z,12Z)/20:3(8Z,11Z,14Z)/20:4(8Z,11Z,14Z,17Z)); Coenzyme A; Cytidine monophosphate; Cytidine triphosphate; Dihydroxyacetone phosphate; Glycerol 3-phosphate; Hydrogen Ion; LPA(18:1(9Z)/0:0); Linoleoyl-CoA; NAD; NADH; Oleoyl-CoA; PA(18:1(9Z)/18:2(9Z,12Z)); PG(18:1(9Z)/18:2(9Z,12Z)); PGP(18:1(9Z)/18:2(9Z,12Z)); Phosphate; Pyrophosphate; Water

Reactions
1. NADH + Dihydroxyacetone phosphate + Hydrogen Ion => NAD + Glycerol 3-phosphate; enzyme: Glycerol-3-phosphate dehydrogenase [NAD(+)], cytoplasmic (gpdh-2)
2. Oleoyl-CoA + Glycerol 3-phosphate => Coenzyme A + LPA(18:1(9Z)/0:0); enzyme: Probable glycerol-3-phosphate acyltransferase, mitochondrial (acl-6)
3. Linoleoyl-CoA + LPA(18:1(9Z)/0:0) => Coenzyme A + PA(18:1(9Z)/18:2(9Z,12Z)); enzyme: Putative 1-acyl-sn-glycerol-3-phosphate acyltransferase acl-1 (acl-1)
4. Transport: PA(18:1(9Z)/18:2(9Z,12Z)) [Mitochondrial Outer Membrane] => PA(18:1(9Z)/18:2(9Z,12Z)) [Mitochondrial Inner Membrane]
5. Cytidine triphosphate + PA(18:1(9Z)/18:2(9Z,12Z)) => CDP-DG(18:1(9Z)/18:2(9Z,12Z)) + Pyrophosphate; enzyme: Phosphatidate cytidylyltransferase (cdgs-1); EC 2.7.7.41
6. CDP-DG(18:1(9Z)/18:2(9Z,12Z)) + Glycerol 3-phosphate => Cytidine monophosphate + PGP(18:1(9Z)/18:2(9Z,12Z)); enzyme: CDP-diacylglycerol--glycerol-3-phosphate 3-phosphatidyltransferase (pgs-1); EC 2.7.8.5
7. Water + PGP(18:1(9Z)/18:2(9Z,12Z)) => PG(18:1(9Z)/18:2(9Z,12Z)) + Phosphate; enzyme: Uncharacterized protein (F13D11.3)
8. CDP-DG(20:3(8Z,11Z,14Z)/20:4(8Z,11Z,14Z,17Z)) + PG(18:1(9Z)/18:2(9Z,12Z)) => Cytidine monophosphate + CL(18:1(9Z)/18:2(9Z,12Z)/20:3(8Z,11Z,14Z)/20:4(8Z,11Z,14Z,17Z)); enzyme: Probable cardiolipin synthase (CMP-forming) (crls-1)

Linked pathways
Glycolysis via Dihydroxyacetone phosphate

References
PMID 22409430, PMID 28978773, PMID 26121959, PMID 7906398, PMID 9851916, PMID 24449268